EMBL GEMs Cupriavidus metallidurans CH34: Murein Recycling
Organism: Cupriavidus metallidurans CH34
31 reactions and 21 genes.
The model file names no subsystems; reactions are grouped by the subsystem or pathway that their identifiers have in BiGG, VMH, KEGG or MetaCyc, so a group may be only a fragment of its pathway.

reaction | equation | compartment | EC | gene rule | PMID
Murein D,D-endopeptidase (murein5px4p) (periplasm) | H2O + Two disacharide linked murein units, pentapeptide crosslinked tetrapeptide (A2pm->D-ala) (middle of chain) => Two linked disacharide pentapeptide and tetrapeptide murein units (uncrosslinked, middle of chain) | periplasm | - | WP_011515373.1 or WP_029308116.1 | -
Murein D,D-endopeptidase (murein4px4px4p) (periplasm) | H2O + Three disacharide linked murein units (tetrapeptide crosslinked tetrapeptide (A2pm->D-ala) & tetrapeptide corsslinked tetrapeptide (A2pm->D-ala)) (middle of chain) => Three disacharide linked murein units (tetrapeptide crosslinked tetrapeptide (A2pm->D-ala), one uncrosslinked tetrapaptide) (middle of chain) | periplasm | - | WP_011515373.1 or WP_029308116.1 | -
Murein lytic transglycosylase (murein4px4p4p) (periplasm) | Three disacharide linked murein units (tetrapeptide crosslinked tetrapeptide (A2pm->D-ala), one uncrosslinked tetrapaptide) (middle of chain) => N-Acetyl-D-glucosamine(anhydrous)N-Acetylmuramyl-tetrapeptide + Two disacharide linked murein units, tetrapeptide corsslinked tetrapeptide (A2pm->D-ala) (middle of chain) | periplasm | - | WP_011515085.1 or WP_011515216.1 or WP_011516912.1 or WP_011517657.1 or WP_029308328.1 or WP_085960489.1 | -
N-Acetyl-D-glucosamine(anhydrous)N-Acetylmuramyl-tetrapeptide amidase (periplasm) | N-Acetyl-D-glucosamine(anhydrous)N-Acetylmuramyl-tetrapeptide + H2O => L-alanine-D-glutamate-meso-2,6-diaminoheptanedioate-D-alanine + N-Acetyl-D-glucosamine(anhydrous)N-Acetylmuramic acid | periplasm | - | WP_011515388.1 | -
Tetrapeptide L,D-carboxypeptidase (periplasm) | L-alanine-D-glutamate-meso-2,6-diaminoheptanedioate-D-alanine + H2O => L-alanine-D-glutamate-meso-2,6-diaminoheptanedioate + D-Alanine | periplasm | - | - | -
Tripeptide (LalaDgluMdap) transport via ABC system (periplasm) | ATP [cytosol] + H2O [cytosol] + L-alanine-D-glutamate-meso-2,6-diaminoheptanedioate [periplasm] => L-alanine-D-glutamate-meso-2,6-diaminoheptanedioate [cytosol] + ADP [cytosol] + H+ [cytosol] + Phosphate [cytosol] | several | - | - | -
UDP-N-acetylmuramate:L-alanyl-gamma-D-glutamyl-meso-diaminopimelate ligase | L-alanine-D-glutamate-meso-2,6-diaminoheptanedioate + ATP + UDP-N-acetylmuramate => ADP + H+ + Phosphate + UDP-N-acetylmuramoyl-L-alanyl-D-gamma-glutamyl-meso-2,6-diaminopimelate | cytosol | - | WP_029307162.1 | -
GlcNAc-anhMurNAc transport in via proton symport (periplasm) | N-Acetyl-D-glucosamine(anhydrous)N-Acetylmuramic acid [periplasm] + H+ [periplasm] => N-Acetyl-D-glucosamine(anhydrous)N-Acetylmuramic acid [cytosol] + H+ [cytosol] | several | - | WP_011515060.1 | -
N-Acetyl-D-glucosamine(anhydrous)N-Acetylmuramyl beta -1,4-N-acetylglucosaminidase | N-Acetyl-D-glucosamine(anhydrous)N-Acetylmuramic acid + H2O => N-Acetyl-D-glucosamine + 1,6-anhydrous-N-Acetylmuramate | cytosol | - | WP_011517008.1 | -
N-acetylglucosamine kinase | N-Acetyl-D-glucosamine + ATP => N-Acetyl-D-glucosamine 6-phosphate + ADP + H+ | cytosol | 2.7.1.59 | - | -
1,6-anhydrous-N-Acetylmuramate kinase | 1,6-anhydrous-N-Acetylmuramate + ATP + H2O => N-acetylmuramate 6-phosphate + ADP + H+ | cytosol | - | WP_011515290.1 | -
GlcNAc-anhMurNAc tetrapeptide transport in via proton symport (periplasm) | N-Acetyl-D-glucosamine(anhydrous)N-Acetylmuramyl-tetrapeptide [periplasm] + H+ [periplasm] => N-Acetyl-D-glucosamine(anhydrous)N-Acetylmuramyl-tetrapeptide [cytosol] + H+ [cytosol] | several | - | WP_011515060.1 | -
N-Acetyl-D-glucosamine(anhydrous)N-Acetylmuramyl-tetrapeptide amidase | N-Acetyl-D-glucosamine(anhydrous)N-Acetylmuramyl-tetrapeptide + H2O => L-alanine-D-glutamate-meso-2,6-diaminoheptanedioate-D-alanine + N-Acetyl-D-glucosamine(anhydrous)N-Acetylmuramic acid | cytosol | - | WP_011517589.1 | -
Tetrapeptide L,D-carboxypeptidase | L-alanine-D-glutamate-meso-2,6-diaminoheptanedioate-D-alanine + H2O => L-alanine-D-glutamate-meso-2,6-diaminoheptanedioate + D-Alanine | cytosol | - | WP_011516309.1 | -
UDP-N-acetylmuramate:L-alanyl-gamma-D-glutamyl-meso-diaminopimelate-D-alanine ligase | L-alanine-D-glutamate-meso-2,6-diaminoheptanedioate-D-alanine + ATP + UDP-N-acetylmuramate => ADP + H+ + Phosphate + UDP-N-acetylmuramoyl-L-alanyl-D-gamma-glutamyl-meso-2,6-diaminopimelate-D-alanine | cytosol | - | WP_029307162.1 | -
UDP-N-acetylmuramoyl-L-alanyl-D-gamma-glutamyl-meso-2,6-diaminopimelate-D-alanine L,D-carboxypeptidase | H2O + UDP-N-acetylmuramoyl-L-alanyl-D-gamma-glutamyl-meso-2,6-diaminopimelate-D-alanine => D-Alanine + UDP-N-acetylmuramoyl-L-alanyl-D-gamma-glutamyl-meso-2,6-diaminopimelate | cytosol | - | WP_011516309.1 | -
N-Acetyl-D-glucosamine(anhydrous)N-Acetylmuramyl-tetrapeptide L,D-carboxypeptidase | N-Acetyl-D-glucosamine(anhydrous)N-Acetylmuramyl-tetrapeptide + H2O => D-Alanine + N-Acetyl-D-glucosamine(anhydrous)N-Acetylmuramyl-tripeptide | cytosol | - | WP_011516309.1 | -
N-Acetyl-D-glucosamine(anhydrous)N-Acetylmuramyl-tripeptide amidase | N-Acetyl-D-glucosamine(anhydrous)N-Acetylmuramyl-tripeptide + H2O => L-alanine-D-glutamate-meso-2,6-diaminoheptanedioate + N-Acetyl-D-glucosamine(anhydrous)N-Acetylmuramic acid | cytosol | - | WP_011517589.1 | -
N-Acetyl-D-glucosamine(anhydrous)N-Acetylmuramyl-tripeptide beta -1,4-N-acetylglucosaminidase | N-Acetyl-D-glucosamine(anhydrous)N-Acetylmuramyl-tripeptide + H2O => N-Acetyl-D-glucosamine + 1,6-anhydrous-N-Acetylmuramyl-tripeptide | cytosol | - | WP_011517008.1 | -
Anhydrous-N-Acetylmuramyl-tripeptide amidase | 1,6-anhydrous-N-Acetylmuramyl-tripeptide + H2O => L-alanine-D-glutamate-meso-2,6-diaminoheptanedioate + 1,6-anhydrous-N-Acetylmuramate | cytosol | - | WP_011517589.1 | -
N-Acetyl-D-glucosamine(anhydrous)N-Acetylmuramyl-tetrapeptide beta -1,4-N-acetylglucosaminidase | N-Acetyl-D-glucosamine(anhydrous)N-Acetylmuramyl-tetrapeptide + H2O => N-Acetyl-D-glucosamine + 1,6-anhydrous-N-Acetylmuramyl-tetrapeptide | cytosol | - | WP_011517008.1 | -
Anhydrous-N-Acetylmuramyl-tetrapeptide amidase | 1,6-anhydrous-N-Acetylmuramyl-tetrapeptide + H2O => L-alanine-D-glutamate-meso-2,6-diaminoheptanedioate-D-alanine + 1,6-anhydrous-N-Acetylmuramate | cytosol | - | WP_011517589.1 | -
Anhydrous-N-Acetylmuramyl-tetrapeptide L,D-carboxypeptidase | 1,6-anhydrous-N-Acetylmuramyl-tetrapeptide + H2O => D-Alanine + 1,6-anhydrous-N-Acetylmuramyl-tripeptide | cytosol | - | WP_011516309.1 | -
Murein D,D-endopeptidase (murein4px4p) (periplasm) | H2O + Two disacharide linked murein units, tetrapeptide corsslinked tetrapeptide (A2pm->D-ala) (middle of chain) => Two linked disacharide tetrapeptide murein units (uncrosslinked, middle of chain) | periplasm | - | WP_011515373.1 or WP_029308116.1 | -
Murein lytic transglycosylase (murein4p4p) (periplasm) | Two linked disacharide tetrapeptide murein units (uncrosslinked, middle of chain) => 2 N-Acetyl-D-glucosamine(anhydrous)N-Acetylmuramyl-tetrapeptide | periplasm | - | WP_011515085.1 or WP_011515216.1 or WP_011516912.1 or WP_011517657.1 or WP_029308328.1 or WP_085960489.1 | -
Murein L,D-endopeptidase (murein3px3p) (periplasm) | H2O + Two disacharide linked murein units, tripeptide crosslinked tripeptide (A2pm->A2pm) (middle of chain) => Two linked disacharide tripeptide murein units (uncrosslinked, middle of chain) | periplasm | - | WP_011515172.1 or WP_011515173.1 or WP_011516829.1 or WP_011517030.1 or WP_011517614.1 or WP_029310060.1 | -
Murein lytic transglycosylase (murein3p3p) (periplasm) | Two linked disacharide tripeptide murein units (uncrosslinked, middle of chain) => 2 N-Acetyl-D-glucosamine(anhydrous)N-Acetylmuramyl-tripeptide | periplasm | - | WP_011515085.1 or WP_011515216.1 or WP_011516912.1 or WP_011517657.1 or WP_029308328.1 or WP_085960489.1 | -
N-Acetyl-D-glucosamine(anhydrous)N-Acetylmuramyl-tripeptide amidase (periplasm) | N-Acetyl-D-glucosamine(anhydrous)N-Acetylmuramyl-tripeptide + H2O => L-alanine-D-glutamate-meso-2,6-diaminoheptanedioate + N-Acetyl-D-glucosamine(anhydrous)N-Acetylmuramic acid | periplasm | - | WP_011515388.1 | -
GlcNAc-anhMurNAc tripeptide transport in via proton symport (periplasm) | N-Acetyl-D-glucosamine(anhydrous)N-Acetylmuramyl-tripeptide [periplasm] + H+ [periplasm] => N-Acetyl-D-glucosamine(anhydrous)N-Acetylmuramyl-tripeptide [cytosol] + H+ [cytosol] | several | - | WP_011515060.1 | -
Murein L,D-endopeptidase (murein5px3p) (periplasm) | H2O + Two disacharide linked murein units, pentapeptide corsslinked tripeptide (A2pm->A2pm) (middle of chain) => Two linked disacharide pentapeptide and tripeptide murein units (uncrosslinked, middle of chain) | periplasm | - | WP_011515172.1 or WP_011515173.1 or WP_011516829.1 or WP_011517030.1 or WP_011517614.1 or WP_029310060.1 | -
Murein lytic transglycosylase (murein4p3p) (periplasm) | Two linked disacharide tetrapeptide and tripeptide murein units (uncrosslinked, middle of chain) => N-Acetyl-D-glucosamine(anhydrous)N-Acetylmuramyl-tripeptide + N-Acetyl-D-glucosamine(anhydrous)N-Acetylmuramyl-tetrapeptide | periplasm | - | WP_011515085.1 or WP_011515216.1 or WP_011516912.1 or WP_011517657.1 or WP_029308328.1 or WP_085960489.1 | -

Genes: WP_011516309.1, WP_011517589.1, WP_011515388.1, WP_011517008.1, WP_011515060.1, WP_011515290.1, WP_011515373.1, WP_029308116.1, WP_011515172.1, WP_011515173.1, WP_011516829.1, WP_011517030.1, WP_011517614.1, WP_029310060.1, WP_011515085.1, WP_011515216.1, WP_011516912.1, WP_011517657.1, WP_029308328.1, WP_085960489.1, WP_029307162.1